One subsystem of BtaSBML2964 (kaist-sbml/BtaSBML2964), a genome-scale metabolic model of Homo sapiens: 6 reactions and 12 genes.

- FAD + H2O -> AMP + FMN + 2 H+ in the cytosol. FAD nucleotidohydrolase (EC 3.6.1.9, 3.6.1.18), encoded by ENPP3 or ENPP1. PMID 11579996, 11946484, 1315502, 5636362, 8881717, 9211338.
- FMN + H2O -> Pi + riboflavin in the cytosol. riboflavin-5-phosphate phosphohydrolase (EC 3.1.3.2), encoded by PXYLP1 or ACP3 or ACP7 or ACP4 or ACP5 or ACP6 or ACP1 [LOC101903026]. PMID 12623014, 14630025.
- ATP + riboflavin -> ADP + FMN + H+ in the cytosol. ATP:riboflavin 5'-phosphotransferase (EC 2.7.1.26), encoded by RFK. PMID 12623014, 14630025.
- ATP + FMN + H+ -> FAD + PPi in the cytosol. ATP:FMN adenylyltransferase (EC 2.7.7.2), encoded by FLAD1. PMID 16643857, 2157358, 6298797.
- FAD + H+ + NADH -> FADH2 + NAD+ in the cytosol. FADH2:NAD+ oxidoreductase (EC 1.5.1.38), no gene assigned. PMID 10620517.
- FAD + H+ + NADPH -> FADH2 + NADP+ in the cytosol. FADH2:NADP+ oxidoreductase (EC 1.5.1.30), encoded by BLVRB. PMID 10620517.

Subsystem: Riboflavin metabolism